AGORA2 Bifidobacterium animalis subsp lactis BLC1: Glutamate metabolism
Organism: Bifidobacterium animalis subsp lactis BLC1
8 reactions and 14 genes.

reaction | equation | compartment | EC | gene rule | PMID
D-Glutamate hydro-lyase (cyclizing) | D-Glutamate <=> 5-Oxo-D-proline + Water | cytosol | - | BLC1_RS05700 | -
glutamate racemase | D-Glutamate <=> L-glutamate | cytosol | 5.1.1.3 | 1075106.4.1259.peg | -
L-Alanine Transaminase | 2-Oxoglutarate + L-alanine <=> L-glutamate + Pyruvate | cytosol | 2.6.1.2 | 1075106.4.698.peg or 1075106.4.836.peg or 1075106.4.838.peg | -
ATP:L-glutamate 1-phosphotransferase | ATP + L-glutamate + proton <=> ADP + L-Glutamyl 1-phosphate | cytosol | - | WP_004217923.1 or BLC1_RS04205 | -
Glutamine Synthetase | ATP + L-glutamate + Ammonium => ADP + L-glutamine + proton + hydrogenphosphate | cytosol | 6.3.1.2 | 1075106.4.1214_18.peg or 1075106.4.705_18.peg | -
L-Glutamate:NADP+ oxidoreductase (transaminating) | 2 L-glutamate + Nicotinamide adenine dinucleotide phosphate <=> 2-Oxoglutarate + L-glutamine + proton + Nicotinamide adenine dinucleotide phosphate - reduced | cytosol | 1.4.1.13 | BLC1_RS04415 and BLC1_RS04410 | -
glutamate dehydrogenase (NADP) | L-glutamate + Water + Nicotinamide adenine dinucleotide phosphate <=> 2-Oxoglutarate + proton + Nicotinamide adenine dinucleotide phosphate - reduced + Ammonium | cytosol | 1.4.1.4 | 1075106.4.10_8.peg | -
glutamate synthase (NADH2) | 2-Oxoglutarate + L-glutamine + proton + Nicotinamide adenine dinucleotide - reduced => 2 L-glutamate + Nicotinamide adenine dinucleotide | cytosol | 1.4.1.13 | 1075106.4.883_2.peg or 1075106.4.884_1.peg | -

Genes: 1075106.4.698.peg, 1075106.4.836.peg, 1075106.4.838.peg, WP_004217923.1, BLC1_RS04205, 1075106.4.1214_18.peg, 1075106.4.705_18.peg, 1075106.4.10_8.peg, BLC1_RS05700, BLC1_RS04415, BLC1_RS04410, 1075106.4.1259.peg, 1075106.4.883_2.peg, 1075106.4.884_1.peg